Phenylobacterium-zucineum (paromita98/RECONSTRUCTION-OF-GENOME-SCALE-METABOLIC-MODEL): formaldehyde assimilation II (assimilatory RuMP Cycle)
Organism: Phenylobacterium zucineum
34 reactions and 6 genes.

reaction | equation | compartment | EC | gene rule | PMID
D-Fructose 1-phosphate D-glyceraldehyde-3-phosphate-lyase | D-fructose-1-phosphate <=> Glycerone-phosphate + D-Glyceraldehyde | cytosol | 4.1.2.13, 4.1.2.7 | - | -
D-fructose-1,6-bisphosphate D-glyceraldehyde-3-phosphate-lyase (glycerone-phosphate-forming) | D-fructose-1,6-bisphosphate <=> Glycerone-phosphate + Glyceraldehyde3-phosphate | cytosol | 4.1.2.13, 4.1.2.7 | - | -
Sedoheptulose 1,7-bisphosphate D-glyceraldehyde-3-phosphate-lyase | Sedoheptulose 1,7-bisphosphate <=> Glycerone-phosphate + D-Erythrose4-phosphate | cytosol | 4.1.2.13, 4.1.2.7 | - | -
beta-D-fructose-1,6-bisphosphate D-glyceraldehyde-3-phosphate-lyase (glycerone-phosphate-forming) | 1,6-di-O-phosphonato-beta-D-fructofuranose <=> Glycerone-phosphate + Glyceraldehyde3-phosphate | cytosol | 4.1.2.13, 4.1.2.7 | - | -
D-Fructose 6-phosphate:D-glyceraldehyde-3-phosphate glycolaldehyde transferase | D-fructose-6-phosphate + Glyceraldehyde3-phosphate <=> D-Xylulose5-phosphate + D-Erythrose4-phosphate | cytosol | 2.2.1.1 | NC_011144_1_3618352_3620262 | -
D-Ribulose-5-phosphate 3-epimerase | D-Ribulose5-phosphate <=> D-Xylulose5-phosphate | cytosol | 5.1.3.1 | NC_011144_1_3961889_3961245 | -
Sedoheptulose-7-phosphate:D-glyceraldehyde-3-phosphate glycolaldehyde transferase | Glyceraldehyde3-phosphate + Sedoheptulose7-phosphate <=> ribose-5-phosphate + D-Xylulose5-phosphate | cytosol | 2.2.1.1 | NC_011144_1_3618352_3620262 | -
D-ribose-5-phosphate aldose-ketose-isomerase | ribose-5-phosphate <=> D-Ribulose5-phosphate | cytosol | 5.3.1.6 | NC_011144_1_2223349_2222717 | -
D-ribose-5-phosphate aldose-ketose-isomerase | alpha-D-Ribose 5-phosphate <=> D-Ribulose5-phosphate | cytosol | 5.3.1.6 | NC_011144_1_2223349_2222717 | -
sedoheptulose-7-phosphate:D-glyceraldehyde-3-phosphate glycolaldehydetransferase | ribose-5-phosphate + Aminofructose 6-phosphate <=> Sedoheptulose7-phosphate + Iminoerythrose 4-phosphate | cytosol | 2.2.1.1 | NC_011144_1_3618352_3620262 | -
sedoheptulose-7-phosphate:D-glyceraldehyde-3-phosphate glyceronetransferase | Glyceraldehyde3-phosphate + Sedoheptulose7-phosphate <=> D-fructose-6-phosphate + D-Erythrose4-phosphate | cytosol | 2.2.1.2 | NC_011143_1_219073_218003 or NC_011144_1_3776803_3777453 | -
ATP:D-fructose-6-phosphate 1-phosphotransferase | ATP + D-fructose-6-phosphate => H+ + ADP + D-fructose-1,6-bisphosphate | cytosol | 2.7.1.11 | NC_011144_1_460268_459360 | -
CTP:D-fructose-6-phosphate 1-phosphotransferase | CTP + D-fructose-6-phosphate => H+ + CDP + D-fructose-1,6-bisphosphate | cytosol | 2.7.1.11 | NC_011144_1_460268_459360 | -
UTP:D-fructose-6-phosphate 1-phosphotransferase | UTP + D-fructose-6-phosphate => H+ + UDP + D-fructose-1,6-bisphosphate | cytosol | 2.7.1.11 | NC_011144_1_460268_459360 | -
ITP:D-fructose-6-phosphate 1-phosphotransferase | ITP + D-fructose-6-phosphate => H+ + IDP + D-fructose-1,6-bisphosphate | cytosol | 2.7.1.11 | NC_011144_1_460268_459360 | -
beta-D-Fructose 6-phosphate:D-glyceraldehyde-3-phosphate glycolaldehyde transferase | Glyceraldehyde3-phosphate + 6-O-phosphonato-beta-D-fructofuranose <=> D-Xylulose5-phosphate + D-Erythrose4-phosphate | cytosol | 2.2.1.1 | NC_011144_1_3618352_3620262 | -
D-xylulose-5-phosphate:thiamin diphosphate glycolaldehydetransferase | TPP + D-Xylulose5-phosphate <=> Glyceraldehyde3-phosphate + 2-(1,2-Dihydroxyethyl)-TPP | cytosol | 2.2.1.1 | NC_011144_1_3618352_3620262 | -
Sedoheptulose-7-phosphate:D-glyceraldehyde-3-phosphate glycolaldehyde transferase | Glyceraldehyde3-phosphate + Sedoheptulose7-phosphate <=> D-Xylulose5-phosphate + alpha-D-Ribose 5-phosphate | cytosol | 2.2.1.1 | NC_011144_1_3618352_3620262 | -
sedoheptulose-7-phosphate:D-glyceraldehyde-3-phosphate glycolaldehydetransferase | Aminofructose 6-phosphate + alpha-D-Ribose 5-phosphate <=> Sedoheptulose7-phosphate + Iminoerythrose 4-phosphate | cytosol | 2.2.1.1 | NC_011144_1_3618352_3620262 | -
ATP:Sedoheptulose 7-phosphate 1-phosphotransferase | ATP + Sedoheptulose7-phosphate => H+ + ADP + Sedoheptulose 1,7-bisphosphate | cytosol | 2.7.1.11 | NC_011144_1_460268_459360 | -
CTP:Sedoheptulose 7-phosphate 1-phosphotransferase | CTP + Sedoheptulose7-phosphate => H+ + CDP + Sedoheptulose 1,7-bisphosphate | cytosol | 2.7.1.11 | NC_011144_1_460268_459360 | -
UTP:Sedoheptulose 7-phosphate 1-phosphotransferase | UTP + Sedoheptulose7-phosphate => H+ + UDP + Sedoheptulose 1,7-bisphosphate | cytosol | 2.7.1.11 | NC_011144_1_460268_459360 | -
ITP:Sedoheptulose 7-phosphate 1-phosphotransferase | ITP + Sedoheptulose7-phosphate => H+ + IDP + Sedoheptulose 1,7-bisphosphate | cytosol | 2.7.1.11 | NC_011144_1_460268_459360 | -
D-Sedoheptulose-7-phosphate:thiamin diphosphate glycolaldehydetransferase | TPP + Sedoheptulose7-phosphate <=> ribose-5-phosphate + 2-(1,2-Dihydroxyethyl)-TPP | cytosol | 2.2.1.1 | NC_011144_1_3618352_3620262 | -
D-Sedoheptulose-7-phosphate:thiamin diphosphate glycolaldehydetransferase | TPP + Sedoheptulose7-phosphate <=> 2-(1,2-Dihydroxyethyl)-TPP + alpha-D-Ribose 5-phosphate | cytosol | 2.2.1.1 | NC_011144_1_3618352_3620262 | -
ATP:D-tagatose-6-phosphate 1-phosphotransferase | ATP + D-Tagatose 6-phosphate => H+ + ADP + D-Tagatose 1,6-biphosphate | cytosol | 2.7.1.11 | NC_011144_1_460268_459360 | -
CTP:D-Tagatose 6-phosphate 1-phosphotransferase | CTP + D-Tagatose 6-phosphate => H+ + CDP + D-Tagatose 1,6-biphosphate | cytosol | 2.7.1.11 | NC_011144_1_460268_459360 | -
UTP:D-Tagatose 6-phosphate 1-phosphotransferase | UTP + D-Tagatose 6-phosphate => H+ + UDP + D-Tagatose 1,6-biphosphate | cytosol | 2.7.1.11 | NC_011144_1_460268_459360 | -
ITP:D-Tagatose 6-phosphate 1-phosphotransferase | ITP + D-Tagatose 6-phosphate => H+ + IDP + D-Tagatose 1,6-biphosphate | cytosol | 2.7.1.11 | NC_011144_1_460268_459360 | -
CTP:D-fructose-6-phosphate 1-phosphotransferase | CTP + 6-O-phosphonato-beta-D-fructofuranose => H+ + CDP + 1,6-di-O-phosphonato-beta-D-fructofuranose | cytosol | 2.7.1.11 | NC_011144_1_460268_459360 | -
UTP:D-fructose-6-phosphate 1-phosphotransferase | UTP + 6-O-phosphonato-beta-D-fructofuranose => H+ + UDP + 1,6-di-O-phosphonato-beta-D-fructofuranose | cytosol | 2.7.1.11 | NC_011144_1_460268_459360 | -
ITP:D-fructose-6-phosphate 1-phosphotransferase | ITP + 6-O-phosphonato-beta-D-fructofuranose => H+ + IDP + 1,6-di-O-phosphonato-beta-D-fructofuranose | cytosol | 2.7.1.11 | NC_011144_1_460268_459360 | -
ATP:D-fructose-6-phosphate 1-phosphotransferase | ATP + 6-O-phosphonato-beta-D-fructofuranose => H+ + ADP + 1,6-di-O-phosphonato-beta-D-fructofuranose | cytosol | 2.7.1.11 | NC_011144_1_460268_459360 | -
Ribulose Phosphate 3 Epimerase | L-ribulose-5-phosphate <=> L-Xylulose 5-phosphate | cytosol | 5.1.3.1 | NC_011144_1_3961889_3961245 | -

Genes: NC_011144_1_460268_459360, NC_011144_1_2223349_2222717, NC_011144_1_3618352_3620262, NC_011144_1_3961889_3961245, NC_011143_1_219073_218003, NC_011144_1_3776803_3777453